Transport, ER membrane to cell envelope in Yarrowia lipolytica
Subsystem of v4.1.2 (Halion1/dFBA-Y.lipo), a genome-scale metabolic model of Yarrowia lipolytica. It holds 7 reactions.

- 1-phosphatidyl-1D-myo-inositol [endoplasmic reticulum membrane] <=> 1-phosphatidyl-1D-myo-inositol [cell envelope]. 1-phosphatidyl-1D-myo-inositol transport, ER membrane-cell envelope, no gene assigned. Collapsed lipid metabolism
- phosphatidylcholine [endoplasmic reticulum membrane] <=> phosphatidylcholine [cell envelope]. phosphatidylcholine transport, ER membrane-cell envelope, no gene assigned. Collapsed lipid metabolism
- phosphatidylethanolamine [endoplasmic reticulum membrane] <=> phosphatidylethanolamine [cell envelope]. phosphatidylethanolamine transport, ER membrane-cell envelope, no gene assigned. Collapsed lipid metabolism
- phosphatidyl-L-serine [endoplasmic reticulum membrane] <=> phosphatidyl-L-serine [cell envelope]. phosphatidyl-L-serine transport, ER membrane-cell envelope, no gene assigned. Collapsed lipid metabolism
- phosphatidate [cell envelope] <=> phosphatidate [endoplasmic reticulum membrane]. phosphatidate transport, cell envelope-ER membrane, no gene assigned. Collapsed lipid metabolism
- 1-phosphatidyl-1D-myo-inositol 4-phosphate [cell envelope] <=> 1-phosphatidyl-1D-myo-inositol 4-phosphate [endoplasmic reticulum membrane]. 1-phosphatidyl-1D-myo-inositol 4-phosphate transport, cell envelope-ER membrane, no gene assigned. Collapsed lipid metabolism
- 1-phosphatidyl-1D-myo-inositol 4,5-bisphosphate [cell envelope] <=> 1-phosphatidyl-1D-myo-inositol 4,5-bisphosphate [endoplasmic reticulum membrane]. 1-phosphatidyl-1D-myo-inositol 4,5-bisphosphate transport, cell envelope-ER membrane, no gene assigned. Collapsed lipid metabolism